Glyoxylate and dicarboxylate metabolism in Shewanella baltica
Subsystem of Shewanella_baltica_S4_bc04__testmultiplegenomes_RAST_fbamodel_SEED_model (TheMEMOLab/SalmonMicrobialGenomeAtlas_SMGA), a genome-scale metabolic model of Shewanella baltica. It holds 10 reactions and 27 genes.
The model file names no subsystems; reactions are grouped by the subsystem or pathway that their identifiers have in BiGG, VMH, KEGG or MetaCyc, so a group may be only a fragment of its pathway.

1. isocitrate glyoxylate lyase succinate forming, EC 4.1.3.1
   Isocitrate → Succinate + Glyoxalate  (cytosol_0)
   Genes: Shewanella_baltica_S4_bc04__testmultiplegenomes.RAST.CDS.1695

2. 4 hydroxy 2 oxoglutarate glyoxylate lyase pyruvate forming, EC 4.1.3.16, 4.1.3.42
   4-Hydroxy-2-oxoglutarate ⇌ Pyruvate + Glyoxalate  (cytosol_0)
   Genes: Shewanella_baltica_S4_bc04__testmultiplegenomes.RAST.CDS.3022 and Shewanella_baltica_S4_bc04__testmultiplegenomes.RAST.CDS.3022

3. hydrogen-peroxide:hydrogen-peroxide oxidoreductase, EC 1.11.1.21, 1.11.1.6
   2 H2O + O2 → 2 H2O2  (cytosol_0)
   Genes: (Shewanella_baltica_S4_bc04__testmultiplegenomes.RAST.CDS.1231 or Shewanella_baltica_S4_bc04__testmultiplegenomes.RAST.CDS.1232 or Shewanella_baltica_S4_bc04__testmultiplegenomes.RAST.CDS.1233) or (Shewanella_baltica_S4_bc04__testmultiplegenomes.RAST.CDS.5555 or Shewanella_baltica_S4_bc04__testmultiplegenomes.RAST.CDS.1261)

4. Glycerate NAD plus oxidoreductase, EC 1.1.1.60
   NAD + Glycerate ⇌ NADH + H+ + Tartronate semialdehyde  (cytosol_0)
   Genes: Shewanella_baltica_S4_bc04__testmultiplegenomes.RAST.CDS.3513 or Shewanella_baltica_S4_bc04__testmultiplegenomes.RAST.CDS.3514

5. Glycerate NADP plus oxidoreductase, EC 1.1.1.60
   NADP + Glycerate ⇌ NADPH + H+ + Tartronate semialdehyde  (cytosol_0)
   Genes: Shewanella_baltica_S4_bc04__testmultiplegenomes.RAST.CDS.3514 or Shewanella_baltica_S4_bc04__testmultiplegenomes.RAST.CDS.3513

6. 3 Hydroxybutanoyl CoA NADP plus oxidoreductase, EC 1.1.1.36
   NADP + (R)-3-Hydroxybutanoyl-CoA ⇌ NADPH + H+ + Acetoacetyl-CoA  (cytosol_0)
   Genes: Shewanella_baltica_S4_bc04__testmultiplegenomes.RAST.CDS.5883

7. 10-Formyltetrahydrofolate amidohydrolase, EC 3.5.1.10
   H2O + 10-Formyltetrahydrofolate → Formate + H+ + Tetrahydrofolate  (cytosol_0)
   Genes: Shewanella_baltica_S4_bc04__testmultiplegenomes.RAST.CDS.3969

8. Formate:NAD+ oxidoreductase, EC 1.17.1.9, 1.2.1.2
   NAD + Formate → NADH + CO2  (cytosol_0)
   Genes: (Shewanella_baltica_S4_bc04__testmultiplegenomes.RAST.CDS.209 or Shewanella_baltica_S4_bc04__testmultiplegenomes.RAST.CDS.5590 or Shewanella_baltica_S4_bc04__testmultiplegenomes.RAST.CDS.5596 or Shewanella_baltica_S4_bc04__testmultiplegenomes.RAST.CDS.5597 or Shewanella_baltica_S4_bc04__testmultiplegenomes.RAST.CDS.2475) or (Shewanella_baltica_S4_bc04__testmultiplegenomes.RAST.CDS.205 or Shewanella_baltica_S4_bc04__testmultiplegenomes.RAST.CDS.204 or Shewanella_baltica_S4_bc04__testmultiplegenomes.RAST.CDS.206) or (Shewanella_baltica_S4_bc04__testmultiplegenomes.RAST.CDS.208 or Shewanella_baltica_S4_bc04__testmultiplegenomes.RAST.CDS.207)

9. L-Glutamate:ferredoxin oxidoreductase (transaminating), EC 1.4.7.1
   2-Oxoglutarate + L-Glutamine + 2 H+ + 2 Reducedferredoxin → 2 L-Glutamate + 2 Oxidizedferredoxin  (cytosol_0)
   Genes: Shewanella_baltica_S4_bc04__testmultiplegenomes.RAST.CDS.935

10. 2-Phosphoglycolate phosphohydrolase, EC 3.1.3.18
   H2O + 2-Phosphoglycolate → Phosphate + Glycolate  (cytosol_0)
   Genes: (Shewanella_baltica_S4_bc04__testmultiplegenomes.RAST.CDS.421 or Shewanella_baltica_S4_bc04__testmultiplegenomes.RAST.CDS.1835) or (Shewanella_baltica_S4_bc04__testmultiplegenomes.RAST.CDS.2821 or Shewanella_baltica_S4_bc04__testmultiplegenomes.RAST.CDS.2820) or (Shewanella_baltica_S4_bc04__testmultiplegenomes.RAST.CDS.2821 or Shewanella_baltica_S4_bc04__testmultiplegenomes.RAST.CDS.2820) or Shewanella_baltica_S4_bc04__testmultiplegenomes.RAST.CDS.3527

Genes: Shewanella_baltica_S4_bc04__testmultiplegenomes.RAST.CDS.1695, Shewanella_baltica_S4_bc04__testmultiplegenomes.RAST.CDS.1231, Shewanella_baltica_S4_bc04__testmultiplegenomes.RAST.CDS.1232, Shewanella_baltica_S4_bc04__testmultiplegenomes.RAST.CDS.1233, Shewanella_baltica_S4_bc04__testmultiplegenomes.RAST.CDS.5555, Shewanella_baltica_S4_bc04__testmultiplegenomes.RAST.CDS.1261, Shewanella_baltica_S4_bc04__testmultiplegenomes.RAST.CDS.209, Shewanella_baltica_S4_bc04__testmultiplegenomes.RAST.CDS.5590, Shewanella_baltica_S4_bc04__testmultiplegenomes.RAST.CDS.5596, Shewanella_baltica_S4_bc04__testmultiplegenomes.RAST.CDS.5597, Shewanella_baltica_S4_bc04__testmultiplegenomes.RAST.CDS.2475, Shewanella_baltica_S4_bc04__testmultiplegenomes.RAST.CDS.205, Shewanella_baltica_S4_bc04__testmultiplegenomes.RAST.CDS.204, Shewanella_baltica_S4_bc04__testmultiplegenomes.RAST.CDS.206, Shewanella_baltica_S4_bc04__testmultiplegenomes.RAST.CDS.208, Shewanella_baltica_S4_bc04__testmultiplegenomes.RAST.CDS.207, Shewanella_baltica_S4_bc04__testmultiplegenomes.RAST.CDS.3513, Shewanella_baltica_S4_bc04__testmultiplegenomes.RAST.CDS.3514, Shewanella_baltica_S4_bc04__testmultiplegenomes.RAST.CDS.5883, Shewanella_baltica_S4_bc04__testmultiplegenomes.RAST.CDS.3022, Shewanella_baltica_S4_bc04__testmultiplegenomes.RAST.CDS.3969, Shewanella_baltica_S4_bc04__testmultiplegenomes.RAST.CDS.935, Shewanella_baltica_S4_bc04__testmultiplegenomes.RAST.CDS.421, Shewanella_baltica_S4_bc04__testmultiplegenomes.RAST.CDS.1835, Shewanella_baltica_S4_bc04__testmultiplegenomes.RAST.CDS.2821, Shewanella_baltica_S4_bc04__testmultiplegenomes.RAST.CDS.2820, Shewanella_baltica_S4_bc04__testmultiplegenomes.RAST.CDS.3527